One subsystem of filtered-Reactions.tbl (DriesClose/Validation-PaRMMoSaHN), a genome-scale metabolic model of an organism or community that the file does not name: 6 reactions and 3 genes.

- NAD + Glycolate => H+ + Glyoxalate + NADH in the cytosol. Glycolate:NAD+ oxidoreductase (EC 1.1.1.29), encoded by BPNJPA_10675. KEGG R00717; MetaNetX MNXR100331.
- NAD + Glycerate <=> H+ + NADH + Hydroxypyruvate in the cytosol. D-Glycerate:NAD+ 2-oxidoreductase (EC 1.1.1.29), encoded by BPNJPA_10675. KEGG R01388; MetaNetX MNXR100325.
- ATP + Glycerate => H+ + ADP + 3-Phosphoglycerate in the cytosol. ATP:(R)-glycerate 3-phosphotransferase (EC 2.7.1.31), encoded by BPNJPA_07900. KEGG R01514; MetaNetX MNXR100328.
- ATP + Glycerate => H+ + ADP + 2-Phospho-D-glycerate in the cytosol. ATP:(R)-glycerate 2-phosphotransferase (EC 2.7.1.31), encoded by BPNJPA_07900. KEGG R08572; MetaNetX MNXR100329.
- H2O + Glycine + 5-10-Methylenetetrahydrofolate <=> L-Serine + Tetrahydrofolate in the cytosol. 5,10-Methylenetetrahydrofolate:glycine hydroxymethyltransferase (EC 2.1.2.1), encoded by BPNJPA_09580. KEGG R00945; MetaNetX MNXR100142.
- L-Serine + H4MPT => H2O + Glycine + 5,10-Methylenetetrahydromethanopterin in the cytosol. 5,10-methylenetetrahydromethanopterin:glycine hydroxymethyltransferase (EC 2.1.2.1), encoded by BPNJPA_09580. Closed in the default model.

Subsystem: photorespiration III